One subsystem of MGYG000313469.gff (ParkinsonLab/ChickenGIT_modeling), a genome-scale metabolic model of an organism or community that the file does not name: 4 reactions and 3 genes.

reaction | equation | compartment | EC | gene rule | PMID
Phosphoenolpyruvate:UDP-N-acetyl-D-glucosamine 1-carboxyvinyl-transferase | Phosphoenolpyruvate + UDP-N-acetylglucosamine -> Phosphate + UDP-N-acetylglucosamine enolpyruvate | cytosol | 2.5.1.7 | MGYG000313469_1_23701_24972 | -
N-Acetyl-D-glucosamine-6-phosphate amidohydrolase | H2O + N-Acetyl-D-glucosamine 6-phosphate -> Acetate + D-Glucosamine phosphate | cytosol | 3.5.1.25, 3.5.1.80 | MGYG000313469_50_13148_12117 | -
N-Acetyl-D-galactosamine 6-phosphate amidohydrolase | H2O + N-Acetyl-D-galactosamine 6-phosphate <-> Acetate + D-Galactosamine 6-phosphate | cytosol | 3.5.1.25, 3.5.1.80 | MGYG000313469_50_13148_12117 | -
D-Glucosamine 1-phosphate 1,6-phosphomutase | D-Glucosamine1-phosphate <-> D-Glucosamine phosphate | cytosol | 5.4.2.10 | MGYG000313469_92_1040_2410 | -

Subsystem: peptidoglycan recycling I